Path2Models BMID000000141397: Starch and sucrose metabolism
Organism: Syntrophothermus lipocalidus (strain DSM 12680 / TGB-C1)
9 reactions and 9 genes.
The model assigns no subsystems; reactions are grouped by the KEGG pathway of their KEGG reaction, so a group may be only a fragment of its pathway. Arrows are two-way because the pipeline did not curate directions.

- beta-D-fructofuranose 6-phosphate(2-) <-> alpha-D-glucose 6-phosphate(2-) in the intracellular. alpha-D-Glucose 6-phosphate ketol-isomerase (EC 5.3.1.9), encoded by Slip_1858.
- alpha-D-glucose 6-phosphate(2-) <-> alpha-D-glucose 1-phosphate(2-) in the intracellular. alpha-D-Glucose 1-phosphate 1,6-phosphomutase (EC 5.4.2.10, 5.4.2.2, 5.4.2.5, 5.4.2.6, 5.4.2.8), encoded by Slip_0765 or MetaCyc_GHUR_783_MONOMER or MetaCyc_GHUR_1970_MONOMER.
- linear maltodextrin + alpha-D-glucose 1-phosphate(2-) <-> starch + phosphate in the intracellular. 1,4-alpha-D-Glucan:orthophosphate alpha-D-glucosyltransferase (EC 2.4.1.1), encoded by Slip_0676.
- H(+) + alpha-D-glucose 6-phosphate(2-) + ADP <-> ATP + alpha-D-glucose in the intracellular. ATP:alpha-D-glucose 6-phosphotransferase (EC 2.7.1.1, 2.7.1.2), encoded by Slip_1859.
- H2O + alpha-D-glucose 6-phosphate(2-) <-> phosphate + alpha-D-glucose in the intracellular. alpha-D-Glucose 6-phosphate phosphohydrolase (EC 3.1.3.9), encoded by Slip_1859.
- H(+) + ADP + beta-D-fructofuranose 6-phosphate(2-) <-> beta-D-fructofuranose + ATP in the intracellular. ATP:D-fructose 6-phosphotransferase (EC 2.7.1.1, 2.7.1.4), encoded by MetaCyc_GHUR_1899_MONOMER.
- sucrose + phosphate <-> sucrose 6(F)-phosphate(2-) + H2O in the intracellular. sucrose-6F-phosphate phosphohydrolase (EC 3.1.3.24), encoded by MetaCyc_GHUR_644_MONOMER.
- beta-D-glucose 1-phosphate(2-) <-> beta-D-glucose 6-phosphate(2-) in the intracellular. beta-D-Glucose 1-phosphate 1,6-phosphomutase (EC 5.4.2.6), no gene assigned.
- linear maltodextrin + ADP <-> ADP-D-glucose + linear maltodextrin in the intracellular. ADP-glucose:1,4-alpha-D-glucan 4-alpha-D-glucosyltransferase (EC 2.4.1.21), encoded by Slip_0519.